Path2Models BMID000000141578: Phosphonate and phosphinate metabolism
Organism: Anaeromyxobacter dehalogenans (strain 2CP-C)
1 reaction and 1 gene.
The model assigns no subsystems; reactions are grouped by the KEGG pathway of their KEGG reaction, so a group may be only a fragment of its pathway. Arrows are two-way because the pipeline did not curate directions.

- H(+) + CoA + N-acetyl demethylphosphinothricin <-> acetyl-CoA(4-) + demethyl-phosphinothricin in the intracellular. acetyl-CoA:demethylphosphinothricin N-acetyltransferase (EC 2.3.1.-), encoded by Adeh_0543.